A KEGG organism pathway
Organism: Megalopta genalis (Eukaryotes > Animals > Insects > Hymenoptera) (part 8 of 9)
The steps and any description are KEGG's general ones. This genome's genes are matched to them by orthology.

[Further reactions]
- 3'-Phosphoadenylyl sulfate <=> Adenylyl sulfate. 3'-Phosphoadenylyl sulfate + H2O <=> Adenylyl sulfate + Orthophosphate (R00508, EC 3.1.3.7). Catalysed by 3'(2'), 5'-bisphosphate nucleotidase: 117227850; Golgi-resident PAP phosphatase: 117228679.
- D-Galactose <=> Galactitol. D-Galactose + NADH + H+ <=> Galactitol + NAD+ (R01093, EC 1.1.1.21). Catalysed by aldehyde reductase: 117219697, 117219698, 117222803.
- D-Galactose <=> Galactitol. D-Galactose + NADPH + H+ <=> Galactitol + NADP+ (R01095, EC 1.1.1.21). Catalysed by aldehyde reductase: 117219697, 117219698, 117222803.
- Lactose <=> alpha-D-Glucose + D-Galactose. Lactose + H2O <=> alpha-D-Glucose + D-Galactose (R01678, EC 3.2.1.23). Catalysed by beta-galactosidase: 117219754.
- 1-Alkyl-2-acylglycerol <=> 1-Alkyl-2-acylglycerophosphoethanolamine. CDP-ethanolamine + 1-Alkyl-2-acylglycerol <=> CMP + 1-Alkyl-2-acylglycerophosphoethanolamine (R06364, EC 2.7.8.1). Catalysed by ethanolaminephosphotransferase: 117221050; choline/ethanolamine phosphotransferase: bbc.
- sn-Glycerol 3-phosphate <=> Glycerone phosphate. sn-Glycerol 3-phosphate + NAD+ <=> Glycerone phosphate + NADH + H+ (R00842, EC 1.1.1.8). Catalysed by glycerol-3-phosphate dehydrogenase (NAD+): Gpdh1 (117219193), 117219194.
- sn-Glycerol 3-phosphate <=> Glycerol. ATP + Glycerol <=> ADP + sn-Glycerol 3-phosphate (R00847, EC 2.7.1.30). Catalysed by glycerol kinase: 117219120, 117221594, Gk1 (117222354).
- sn-Glycerol 3-phosphate <=> Glycerone phosphate. sn-Glycerol 3-phosphate + FAD <=> Glycerone phosphate + FADH2 (R00848, EC 1.1.5.3). Catalysed by glycerol-3-phosphate dehydrogenase: Gpo1 (117226812).
- Acylglycerone phosphate <=> O-Alkylglycerone phosphate. Acylglycerone phosphate + Long-chain alcohol <=> O-Alkylglycerone phosphate + Long-chain acid anion (R04311, EC 2.5.1.26). Catalysed by alkyldihydroxyacetonephosphate synthase: Agps (117217691).
- 1-Alkyl-2-acetyl-sn-glycerol <=> 2-Acetyl-1-alkyl-sn-glycero-3-phosphocholine. CDP-choline + 1-Alkyl-2-acetyl-sn-glycerol <=> CMP + 2-Acetyl-1-alkyl-sn-glycero-3-phosphocholine (R04321, EC 2.7.8.2). Catalysed by choline/ethanolamine phosphotransferase: bbc.
- 2-Acetyl-1-alkyl-sn-glycero-3-phosphocholine <=> 1-Organyl-2-lyso-sn-glycero-3-phosphocholine. Acetyl-CoA + 1-Organyl-2-lyso-sn-glycero-3-phosphocholine <=> CoA + 2-Acetyl-1-alkyl-sn-glycero-3-phosphocholine (R03437, EC 2.3.1.67). Catalysed by lysophosphatidylcholine acyltransferase / lyso-PAF acetyltransferase: LPCAT (117221792).
- 1-Organyl-2-lyso-sn-glycero-3-phosphocholine <=> 1-Radyl-2-acyl-sn-glycero-3-phosphocholine. Acyl-CoA + 1-Organyl-2-lyso-sn-glycero-3-phosphocholine <=> CoA + 1-Radyl-2-acyl-sn-glycero-3-phosphocholine (R03438, EC 2.3.1.23). Catalysed by lysophosphatidylcholine acyltransferase / lyso-PAF acetyltransferase: LPCAT.
- 1-Organyl-2-lyso-sn-glycero-3-phosphocholine <=> 1-Radyl-2-acyl-sn-glycero-3-phosphocholine. 1-Radyl-2-acyl-sn-glycero-3-phosphocholine + H2O <=> 1-Organyl-2-lyso-sn-glycero-3-phosphocholine + Carboxylate (R07387, EC 3.1.1.4). Catalysed by secretory phospholipase A2: 117221362, 117222090, 117224215, GXIVsPLA2; calcium-independent phospholipase A2: iPLA2-VIA.
- 2-Acetyl-1-alkyl-sn-glycero-3-phosphocholine <=> 1-Organyl-2-lyso-sn-glycero-3-phosphocholine. 2-Acetyl-1-alkyl-sn-glycero-3-phosphocholine + H2O <=> 1-Organyl-2-lyso-sn-glycero-3-phosphocholine + Acetate (R04452, EC 3.1.1.47). Catalysed by platelet-activating factor acetylhydrolase IB subunit alpha: Lis-1 (117227628).
- 1,2-Diacyl-sn-glycerol <=> Phosphatidate. ATP + 1,2-Diacyl-sn-glycerol <=> ADP + Phosphatidate (R02240, EC 2.7.1.107). Catalysed by diacylglycerol kinase (ATP): rdgA (117217376), 117219905, Dgkepsilon (117222723), 117222751.
- N-Acetyl-D-glucosamine 6-phosphate <=> D-Glucosamine 6-phosphate. N-Acetyl-D-glucosamine 6-phosphate + H2O <=> D-Glucosamine 6-phosphate + Acetate (R02059, EC 3.5.1.25). Catalysed by N-acetylglucosamine-6-phosphate deacetylase: 117217363.
- cis-4-Hydroxy-D-proline <=> 1-Pyrroline-4-hydroxy-2-carboxylate. cis-4-Hydroxy-D-proline + Oxygen <=> 1-Pyrroline-4-hydroxy-2-carboxylate + Hydrogen peroxide (R04221, EC 1.4.3.3). Catalysed by D-amino-acid oxidase: 117229543.
- 3-(Methylthio)propanoate <=> 1,2-Dihydroxy-5-(methylthio)pent-1-en-3-one. 1,2-Dihydroxy-5-(methylthio)pent-1-en-3-one + Oxygen <=> 3-(Methylthio)propanoate + Formate + CO (R07363, EC 1.13.11.53). Catalysed by 1,2-dihydroxy-3-keto-5-methylthiopentene dioxygenase: Adi1.
- Phytic acid <=> 1-Diphosinositol pentakisphosphate. ATP + Phytic acid <=> ADP + 1-Diphosinositol pentakisphosphate (R05799, EC 2.7.4.24). Catalysed by inositol-hexakisphosphate/diphosphoinositol-pentakisphosphate 1-kinase: l(1)G0196 (117226471).
- 1-Diphosinositol pentakisphosphate <=> 1D-myo-Inositol 1,5-bis(diphosphate) 2,3,4,6-tetrakisphosphate. ATP + 1-Diphosinositol pentakisphosphate <=> ADP + 1D-myo-Inositol 1,5-bis(diphosphate) 2,3,4,6-tetrakisphosphate (R10548, EC 2.7.4.21). Catalysed by inositol-hexakisphosphate 5-kinase: 117223554.
- Phytic acid <=> 5-PP-InsP5. ATP + Phytic acid <=> ADP + 5-PP-InsP5 (R09087, EC 2.7.4.21). Catalysed by inositol-hexakisphosphate 5-kinase: 117223554.
- 5-PP-InsP5 <=> 1D-myo-Inositol 1,5-bis(diphosphate) 2,3,4,6-tetrakisphosphate. ATP + 5-PP-InsP5 <=> ADP + 1D-myo-Inositol 1,5-bis(diphosphate) 2,3,4,6-tetrakisphosphate (R08964, EC 2.7.4.24). Catalysed by inositol-hexakisphosphate/diphosphoinositol-pentakisphosphate 1-kinase: l(1)G0196.
- 1-Acylglycerol <=> 1-Acyl-sn-glycerol 3-phosphate. ATP + 1-Acylglycerol <=> ADP + 1-Acyl-sn-glycerol 3-phosphate (R02757, EC 2.7.1.94). Catalysed by acylglycerol kinase: Mulk (117220881).
- 1-Acylglycerol <=> 1,2-Diacyl-sn-glycerol. Acyl-CoA + 1-Acylglycerol <=> CoA + 1,2-Diacyl-sn-glycerol (R03755, EC 2.3.1.22). Catalysed by 2-acylglycerol O-acyltransferase 1: 117222275.
- 1-Acylglycerol <=> 1,2-Diacyl-sn-glycerol. 2,3-Dehydroacyl-CoA + 1-Acylglycerol <=> CoA + 1,2-Diacyl-sn-glycerol (R03756, EC 2.3.1.22). Catalysed by 2-acylglycerol O-acyltransferase 1: 117222275.
- Globotriaosylceramide <=> Globoside. H2O + Globoside <=> N-Acetyl-D-galactosamine + Globotriaosylceramide (R05963, EC 3.2.1.52). Catalysed by hexosaminidase: Hexo1.
- Globoside <=> IV4-alpha-Gal-Gb4Cer. UDP-D-galactose + Globoside <=> UDP + IV4-alpha-Gal-Gb4Cer (R11376, EC 2.4.1.228). Catalysed by lactosylceramide 4-alpha-galactosyltransferase: 117222510.
- NORint <=> NOR2 antigen. UDP-D-galactose + NORint <=> UDP + NOR2 antigen (R11377, EC 2.4.1.228). Catalysed by lactosylceramide 4-alpha-galactosyltransferase: 117222510.
- GM2 <=> GM1. GM1 + H2O <=> GM2 + D-Galactose (R06010, EC 3.2.1.23). Catalysed by beta-galactosidase: 117219754.
- GM3 <=> GM2. GM2 + H2O <=> GM3 + N-Acetyl-D-galactosamine (R06004, EC 3.2.1.52). Catalysed by hexosaminidase: Hexo1.
- Phosphatidylethanolamine <=> Phosphatidate. Phosphatidylethanolamine + H2O <=> Ethanolamine + Phosphatidate (R02051, EC 3.1.4.4). Catalysed by phospholipase D1/2: Pld; phospholipase D3/4: 117221748.
- CDP-diacylglycerol <=> Phosphatidylglycerophosphate. CDP-diacylglycerol + sn-Glycerol 3-phosphate <=> CMP + Phosphatidylglycerophosphate (R01801, EC 2.7.8.5). Catalysed by CDP-diacylglycerol---glycerol-3-phosphate 3-phosphatidyltransferase: PGS1 (117226212).
- CDP-diacylglycerol + Phosphatidylglycerol <=> Cardiolipin. Phosphatidylglycerol + CDP-diacylglycerol <=> Cardiolipin + CMP (R02030, EC 2.7.8.41). Catalysed by cardiolipin synthase (CMP-forming): CLS (117224941).
- D-Glucose 6-phosphate <=> D-Glucose. ATP + D-Glucose <=> ADP + D-Glucose 6-phosphate (R00299, EC 2.7.1.1). Catalysed by hexokinase: Hex-A, 117226272.
- D-Glucose 6-phosphate <=> D-Fructose 6-phosphate (R00771, EC 5.3.1.9). Catalysed by glucose-6-phosphate isomerase: Pgi.
- D-Glucose 6-phosphate <=> 1D-myo-Inositol 3-phosphate (R07324, EC 5.5.1.4). Catalysed by myo-inositol-1-phosphate synthase: Inos (117228968).
- D-Ornithine <=> 5-Amino-2-oxopentanoic acid. D-Ornithine + H2O + Oxygen <=> 5-Amino-2-oxopentanoic acid + Ammonia + Hydrogen peroxide (R02457, EC 1.4.3.3). Catalysed by D-amino-acid oxidase: 117229543.
- Lactosylceramide <=> Glucosylceramide. Lactosylceramide + H2O <=> Glucosylceramide + D-Galactose (R03355, EC 3.2.1.23). Catalysed by beta-galactosidase: 117219754.
- Lactosylceramide sulfate <=> Gangliotriaosylceramide-II3 sulfate. Gangliotriaosylceramide-II3 sulfate + H2O <=> Lactosylceramide sulfate + N-Acetyl-D-galactosamine (R12963, EC 3.2.1.52). Catalysed by hexosaminidase: Hexo1.
- Glutathione <=> Cys-Gly. Glutathione + H2O <=> Cys-Gly + L-Glutamate (R00494, EC 3.4.19.13). Catalysed by gamma-glutamyltranspeptidase / glutathione hydrolase / leukotriene-C4 hydrolase: 117219311, 117223172.
- Cys-Gly <=> Glycine + L-Cysteine. Cys-Gly + H2O <=> L-Cysteine + Glycine (R00899, EC 3.4.11.1, 3.4.11.2). Catalysed by leucyl aminopeptidase: 117228595; aminopeptidase N: 117218388, 117218404, 117218979, 117225262, 117225528; cytosol aminopeptidase: 117219634.
- Glutathione <=> (5-L-Glutamyl)-L-amino acid. Glutathione + L-Amino acid <=> Cys-Gly + (5-L-Glutamyl)-L-amino acid (R01262, EC 2.3.2.2). Catalysed by gamma-glutamyltranspeptidase / glutathione hydrolase / leukotriene-C4 hydrolase: 117219311, 117223172.
- (5-L-Glutamyl)-L-amino acid <=> 5-Oxoproline. (5-L-Glutamyl)-L-amino acid <=> 5-Oxoproline + L-Amino acid (R03749, EC 4.3.2.9). Catalysed by gamma-glutamylcyclotransferase: 117226300.
- Glutathione <=> R-S-Glutathione. RX + Glutathione <=> Halide + R-S-Glutathione (R03522, EC 2.5.1.18). Catalysed by glutathione S-transferase: 117218954, 117218981, gfzf (117220822), 117221474, 117221703, 117224587, 117229316, 117229317, 117229319, 117229831; prostaglandin-H2 D-isomerase / glutathione transferase: 117220615, 117225612, 117225613, 117225616, 117225617, 117225618, 117226287, GstS4 (117226589).
- R-S-Glutathione <=> R-S-Cysteinylglycine. R-S-Glutathione + H2O <=> R-S-Cysteinylglycine + L-Glutamate (R03916, EC 2.3.2.2). Catalysed by gamma-glutamyltranspeptidase / glutathione hydrolase / leukotriene-C4 hydrolase: 117219311, 117223172.
- R-S-Cysteinylglycine <=> S-Substituted L-cysteine. R-S-Cysteinylglycine + H2O <=> S-Substituted L-cysteine + Glycine (R04951, EC 3.4.11.1, 3.4.11.2). Catalysed by leucyl aminopeptidase: 117228595; aminopeptidase N: 117218388, 117218404, 117218979, 117225262, 117225528; cytosol aminopeptidase: 117219634.
- Glutathione <=> 5-Oxoproline + Cys-Gly. Glutathione <=> Cys-Gly + 5-Oxoproline (R11861, EC 4.3.2.7). Catalysed by glutathione-specific gamma-glutamylcyclotransferase: 117227459, 117229772.
- Glutathione disulfide <=> Glutathione. Insulin + 2 Glutathione <=> Reduced insulin + Glutathione disulfide (R02824, EC 1.8.4.2). Catalysed by protein-disulfide reductase (glutathione): 117228726.
- Glutathione disulfide <=> Glutathione. Lipid hydroperoxide + 2 Glutathione <=> Lipid + Glutathione disulfide + 2 H2O (R03167, EC 1.11.1.12). Catalysed by phospholipid-hydroperoxide glutathione peroxidase: 117219236.
- Glutathione disulfide <=> Glutathione. Protein dithiol + Glutathione disulfide <=> Protein disulfide + 2 Glutathione (R03915, EC 1.8.4.2). Catalysed by protein-disulfide reductase (glutathione): 117228726.
- Glutathione disulfide <=> Glutathione. 2 Glutathione + ROOH <=> Glutathione disulfide + H2O + ROH (R12578, EC 1.11.1.27). Catalysed by peroxiredoxin 6: Prx6a.
- Lc4Cer <=> IV2Fuc-Lc4Cer. GDP-L-fucose + Lc4Cer <=> GDP + IV2Fuc-Lc4Cer (R06156, EC 2.4.1.69). Catalysed by galactoside 2-L-fucosyltransferase 1/2: 117229000.
- (Gal)3 (Glc)1 (GlcNAc)1 (Cer)1 <=> Type IB glycolipid. GDP-L-fucose + G00038 <=> GDP + Type IB glycolipid (R06170, EC 2.4.1.69). Catalysed by galactoside 2-L-fucosyltransferase 1/2: 117229000.
- IV3Gala-nLc4-Cer <=> Type II B antigen. GDP-L-fucose + IV3Gala-nLc4-Cer <=> GDP + Type II B antigen (R06027, EC 2.4.1.-). Catalysed by galactoside 2-L-fucosyltransferase 1/2: 117229000.
- Paragloboside <=> IV2Fuc-nLc4Cer. GDP-L-fucose + Paragloboside <=> GDP + IV2Fuc-nLc4Cer (R06024, EC 2.4.1.69). Catalysed by galactoside 2-L-fucosyltransferase 1/2: 117229000.
- Paragloboside <=> IV4Gala-nLc4-Cer. UDP-D-galactose + Paragloboside <=> UDP + IV4Gala-nLc4-Cer (R11375, EC 2.4.1.228). Catalysed by lactosylceramide 4-alpha-galactosyltransferase: 117222510.
- Dolichyl diphosphate <=> Dolichyl phosphate. Dolichyl diphosphate + H2O <=> Dolichyl phosphate + Orthophosphate (R01004, EC 3.6.1.43). Catalysed by dolichyldiphosphatase: 117226034.
- Peptide <=> L-Proline. Peptide + H2O <=> L-Proline + Peptide (R00135, EC 3.4.11.5). Catalysed by cytosol aminopeptidase: 117219634.
- P1,P3-Bis(5'-adenosyl) triphosphate <=> ADP. P1,P3-Bis(5'-adenosyl) triphosphate + H2O <=> ADP + AMP (R00187, EC 3.6.1.29). Catalysed by ectonucleotide pyrophosphatase/phosphodiesterase family member 4: 117226490.
- L-Asparagine <=> L-Aspartate. L-Asparagine + H2O <=> L-Aspartate + Ammonia (R00485, EC 3.5.1.1). Catalysed by L-asparaginase / beta-aspartyl-peptidase: 117219693, 117229731.
- L-Asparagine <=> L-Aspartate. ATP + L-Aspartate + L-Glutamine + H2O <=> AMP + Diphosphate + L-Asparagine + L-Glutamate (R00578, EC 6.3.5.4). Catalysed by asparagine synthase (glutamine-hydrolysing): AsnS (117219008).
- IDP <=> IMP. IDP + H2O <=> IMP + Orthophosphate (R00961, EC 3.6.1.6). Catalysed by ectonucleoside triphosphate diphosphohydrolase 5/6: 117222407; soluble calcium-activated nucleotidase 1: 117220987.
- ITP <=> IMP. ITP + H2O <=> IMP + Diphosphate (R00720, EC 3.6.1.66). Catalysed by XTP/dITP diphosphohydrolase: 117222535.
- ITP <=> IDP. ATP + IDP <=> ADP + ITP (R00722, EC 2.7.4.6). Catalysed by nucleoside-diphosphate kinase: 117220381, awd, nmdyn-D7.
- Ethanol <=> Acetaldehyde. Ethanol + NADP+ <=> Acetaldehyde + NADPH + H+ (R00746, EC 1.1.1.2). Catalysed by alcohol dehydrogenase (NADP+): 117221380, 117226642.
- Ethanol <=> Acetaldehyde. Ethanol + NAD+ <=> Acetaldehyde + NADH + H+ (R00754, EC 1.1.1.1). Catalysed by S-(hydroxymethyl)glutathione dehydrogenase / alcohol dehydrogenase: Fdh.
- D-Sorbitol <=> D-Fructose. D-Sorbitol + NAD+ <=> D-Fructose + NADH + H+ (R00875, EC 1.1.1.14). Catalysed by L-iditol 2-dehydrogenase: 117230104.
- P1,P4-Bis(5'-uridyl) tetraphosphate <=> UTP. P1,P4-Bis(5'-uridyl) tetraphosphate + H2O <=> UTP + UMP (R00969, EC 3.6.1.17). Catalysed by bis(5'-nucleosidyl)-tetraphosphatase: Apf, 117221590.
- Dolichyl phosphate D-mannose <=> GDP-mannose + Dolichyl phosphate. GDP-mannose + Dolichyl phosphate <=> GDP + Dolichyl phosphate D-mannose (R01009, EC 2.4.1.83). Catalysed by dolichol-phosphate mannosyltransferase: Dpm1 (117220591); dolichol-phosphate mannosyltransferase subunit 3: Dpm3 (117223845).
- D-Ribose <=> D-Ribose 5-phosphate. ATP + D-Ribose <=> ADP + D-Ribose 5-phosphate (R01051, EC 2.7.1.15). Catalysed by ribokinase: 117220002.
- ADP-ribose <=> D-Ribose 5-phosphate. ADP-ribose + H2O <=> AMP + D-Ribose 5-phosphate (R01054, EC 3.6.1.13). Catalysed by ADP-ribose diphosphatase: 117222840.
- Histamine <=> L-Histidine. L-Histidine <=> Histamine + CO2 (R01167, EC 4.1.1.22). Catalysed by histidine decarboxylase: Hdc (117229264).
- P1,P4-Bis(5'-guanosyl) tetraphosphate <=> GTP. P1,P4-Bis(5'-guanosyl) tetraphosphate + H2O <=> GTP + GMP (R01232, EC 3.6.1.17). Catalysed by bis(5'-nucleosidyl)-tetraphosphatase: Apf, 117221590.
- Acyl-[acyl-carrier protein] <=> trans-2,3-Dehydroacyl-[acyl-carrier protein]. Acyl-[acyl-carrier protein] + NADP+ <=> trans-2,3-Dehydroacyl-[acyl-carrier protein] + NADPH + H+ (R01404, EC 1.3.1.-). Catalysed by fatty acid synthase, animal type: 117224267, FASN1; mitochondrial enoyl-[acyl-carrier protein] reductase / trans-2-enoyl-CoA reductase: 117222915.
- D-Xylose <=> D-Xylonolactone. D-Xylose + NADP+ <=> D-Xylonolactone + NADPH + H+ (R01430, EC 1.1.1.179). Catalysed by dihydrodiol dehydrogenase / D-xylose 1-dehydrogenase (NADP): 117218725.
- D-Xylose <=> Xylitol. Xylitol + NADP+ <=> D-Xylose + NADPH + H+ (R01431, EC 1.1.1.21). Catalysed by aldehyde reductase: 117219697, 117219698, 117222803.
- Cob(I)alamin <=> Cobamide coenzyme. ATP + Cob(I)alamin <=> Triphosphate + Cobamide coenzyme (R01492, EC 2.5.1.17). Catalysed by cob(I)alamin adenosyltransferase: 117219961.
- Deoxycytidine <=> dCMP. dCMP + H2O <=> Deoxycytidine + Orthophosphate (R01664, EC 3.1.3.5, 3.1.3.89). Catalysed by 5'-nucleotidase: Nt5b; 5'-deoxynucleotidase: 117224716; 5'-nucleotidase: 117226463.
- Deoxycytidine <=> dCMP. ATP + Deoxycytidine <=> ADP + dCMP (R01666, EC 2.7.1.145). Catalysed by deoxynucleoside kinase: dnk.
- Pyridoxal <=> Pyridoxamine. Pyridoxamine + H2O + Oxygen <=> Pyridoxal + Ammonia + Hydrogen peroxide (R01710, EC 1.4.3.5). Catalysed by pyridoxamine 5'-phosphate oxidase: 117217835, 117222542.
- Pyridoxal <=> Pyridoxine. Pyridoxine + Oxygen <=> Pyridoxal + Hydrogen peroxide (R01711, EC 1.4.3.5). Catalysed by pyridoxamine 5'-phosphate oxidase: 117217835, 117222542.
- D-Sorbitol <=> alpha-D-Glucose. D-Sorbitol + NADP+ <=> alpha-D-Glucose + NADPH + H+ (R01787, EC 1.1.1.21). Catalysed by aldehyde reductase: 117219697, 117219698, 117222803.
- D-Glucosamine <=> D-Glucosamine 6-phosphate. ATP + D-Glucosamine <=> ADP + D-Glucosamine 6-phosphate (R01961, EC 2.7.1.1). Catalysed by hexokinase: Hex-A, 117226272.
- Imidazole-4-acetaldehyde <=> Imidazole-4-acetate. Imidazole-4-acetaldehyde + NAD+ + H2O <=> Imidazole-4-acetate + NADH + H+ (R04065, EC 1.2.1.3). Catalysed by aldehyde dehydrogenase (NAD+): Aldh, 117223974; aldehyde dehydrogenase family 7 member A1: Aldh7A1.
- Methylimidazole acetaldehyde <=> Methylimidazoleacetic acid. Methylimidazole acetaldehyde + NAD+ + H2O <=> Methylimidazoleacetic acid + NADH + H+ (R04996, EC 1.2.1.5). Catalysed by aldehyde dehydrogenase (NAD(P)+): Aldh-III.
- 5alpha-Pregnane-3,20-dione <=> Progesterone. 5alpha-Pregnane-3,20-dione + NADP+ <=> Progesterone + NADPH + H+ (R02208, EC 1.3.1.22). Catalysed by 3-oxo-5-alpha-steroid 4-dehydrogenase 3 / polyprenol reductase: 117223828.
- Arachidonate <=> Phosphatidylcholine. Phosphatidylcholine + H2O <=> 1-Acyl-sn-glycero-3-phosphocholine + Arachidonate (R01317, EC 3.1.1.4). Catalysed by secretory phospholipase A2: 117221362, 117222090, 117224215, GXIVsPLA2; calcium-independent phospholipase A2: iPLA2-VIA.
- Prostaglandin D2 <=> Prostaglandin H2. Prostaglandin H2 <=> Prostaglandin D2 (R02266, EC 5.3.99.2). Catalysed by prostaglandin-H2 D-isomerase / glutathione transferase: 117220615, 117225612, 117225613, 117225616, 117225617, 117225618, 117226287, GstS4.
- Nicotinamide-beta-riboside <=> Nicotinamide. Nicotinamide-beta-riboside + Orthophosphate <=> Nicotinamide + alpha-D-Ribose 1-phosphate (R02294, EC 2.4.2.1). Catalysed by purine-nucleoside phosphorylase: 117223469.
- Nicotinamide-beta-riboside <=> Nicotinamide D-ribonucleotide. Nicotinamide D-ribonucleotide + H2O <=> Nicotinamide-beta-riboside + Orthophosphate (R02323, EC 3.1.3.5). Catalysed by 5'-nucleotidase: Nt5b; 5'-nucleotidase: 117226463.
- Nicotinamide-beta-riboside <=> Nicotinamide D-ribonucleotide. ATP + Nicotinamide-beta-riboside <=> ADP + Nicotinamide D-ribonucleotide (R02324, EC 2.7.1.22). Catalysed by nicotinamide/nicotinate riboside kinase: 117222501, Nrk1.
- Bilirubin <=> Bilirubin beta-diglucuronide. 2 UDP-glucuronate + Bilirubin <=> 2 UDP + Bilirubin beta-diglucuronide (R02389, EC 2.4.1.17). Catalysed by glucuronosyltransferase: 117220614, 117225341, 117225342, 117227638, 117228807, 117229114.
- Bilirubin <=> Biliverdin. Bilirubin + NAD+ <=> Biliverdin + NADH + H+ (R02391, EC 1.3.1.24). Catalysed by biliverdin reductase / flavin reductase: 117219339.
- Bilirubin <=> Biliverdin. Bilirubin + NADP+ <=> Biliverdin + NADPH + H+ (R02393, EC 1.3.1.24). Catalysed by biliverdin reductase / flavin reductase: 117219339.
- Cysteamine <=> Hypotaurine. Cysteamine + Oxygen <=> Hypotaurine (R02467, EC 1.13.11.19). Catalysed by cysteamine dioxygenase: 117218416.
- Deoxyuridine <=> dUMP. ATP + Deoxyuridine <=> ADP + dUMP (R02099, EC 2.7.1.145). Catalysed by deoxynucleoside kinase: dnk.
- Deoxyuridine <=> dUMP. dUMP + H2O <=> Deoxyuridine + Orthophosphate (R02102, EC 3.1.3.5, 3.1.3.89). Catalysed by 5'-nucleotidase: Nt5b; 5'-deoxynucleotidase: 117224716; 5'-nucleotidase: 117226463.
- Deoxyuridine <=> Uracil. Deoxyuridine + Orthophosphate <=> Uracil + 2-Deoxy-D-ribose 1-phosphate (R02484, EC 2.4.2.3, 2.4.2.1). Catalysed by uridine phosphorylase: 117226369; purine-nucleoside phosphorylase: 117223469.
- Cinnamoyl-CoA <=> trans-Cinnamate. ATP + trans-Cinnamate + CoA <=> AMP + Diphosphate + Cinnamoyl-CoA (R02255, EC 6.2.1.12). Catalysed by 4-coumarate--CoA ligase: 117221537, 117223704, 117227848.
- (R)-Lactaldehyde <=> Methylglyoxal. (R)-Lactaldehyde + NAD+ <=> Methylglyoxal + NADH + H+ (R02527, EC 1.1.1.79). Catalysed by glyoxylate/hydroxypyruvate reductase: 117222802, 117227358.
- (R)-S-Lactoylglutathione <=> Methylglyoxal. (R)-S-Lactoylglutathione <=> Glutathione + Methylglyoxal (R02530, EC 4.4.1.5). Catalysed by lactoylglutathione lyase: 117224975.
- Prostaglandin F2alpha <=> Prostaglandin E2. Prostaglandin F2alpha + NADP+ <=> Prostaglandin E2 + NADPH + H+ (R02581, EC 1.1.1.184, 1.1.1.189). Catalysed by carbonyl reductase 1: 117229033.
- Prostaglandin E2 <=> Prostaglandin H2. Prostaglandin H2 <=> Prostaglandin E2 (R02265, EC 5.3.99.3). Catalysed by microsomal prostaglandin-E synthase 2: Su(P) (117228031); cytosolic prostaglandin-E synthase: p23 (117227597).
- N-Trimethyl-2-aminoethylphosphonate <=> CMP-N-trimethyl-2-aminoethylphosphonate. CTP + N-Trimethyl-2-aminoethylphosphonate <=> Diphosphate + CMP-N-trimethyl-2-aminoethylphosphonate (R02590, EC 2.7.7.15). Catalysed by choline-phosphate cytidylyltransferase: 117223767.
- CMP-N-trimethyl-2-aminoethylphosphonate <=> Diacylglyceryl-N-trimethyl-2-aminoethylphosphonate. CMP-N-trimethyl-2-aminoethylphosphonate + 1,2-Diacyl-sn-glycerol <=> CMP + Diacylglyceryl-N-trimethyl-2-aminoethylphosphonate (R04922, EC 2.7.8.2). Catalysed by choline/ethanolamine phosphotransferase: bbc.
- beta-D-Fructose 2,6-bisphosphate <=> beta-D-Fructose 6-phosphate. beta-D-Fructose 2,6-bisphosphate + H2O <=> beta-D-Fructose 6-phosphate + Orthophosphate (R02731, EC 3.1.3.46). Catalysed by 6-phosphofructo-2-kinase / fructose-2,6-biphosphatase 3: 117224544.
- beta-D-Fructose 6-phosphate <=> alpha-D-Glucose 6-phosphate. alpha-D-Glucose 6-phosphate <=> beta-D-Fructose 6-phosphate (R02740, EC 5.3.1.9). Catalysed by glucose-6-phosphate isomerase: Pgi.
- 2-Deoxy-D-ribose 1-phosphate <=> 2-Deoxy-D-ribose 5-phosphate (R02749, EC 5.4.2.7). Catalysed by phosphoglucomutase / phosphopentomutase: Pgm2a.
- 2-Deoxy-D-ribose 5-phosphate <=> D-Glyceraldehyde 3-phosphate. 2-Deoxy-D-ribose 5-phosphate <=> D-Glyceraldehyde 3-phosphate + Acetaldehyde (R01066, EC 4.1.2.4). Catalysed by deoxyribose-phosphate aldolase: Dera (117220235).
- 2-Deoxy-D-ribose 5-phosphate <=> Deoxyribose. 2-Deoxy-D-ribose 5-phosphate + ADP <=> Deoxyribose + ATP (R02750, EC 2.7.1.15). Catalysed by ribokinase: 117220002.
- (3R)-3-Hydroxyacyl-[acyl-carrier protein] <=> trans-2,3-Dehydroacyl-[acyl-carrier protein]. (3R)-3-Hydroxyacyl-[acyl-carrier protein] <=> trans-2,3-Dehydroacyl-[acyl-carrier protein] + H2O (R10208, EC 4.2.1.-). Catalysed by 3-hydroxyacyl-thioester dehydratase, animal type: 117226667.
- P1,P4-Bis(5'-xanthosyl) tetraphosphate <=> XTP. P1,P4-Bis(5'-xanthosyl) tetraphosphate + H2O <=> XTP + Xanthosine 5'-phosphate (R02805, EC 3.6.1.17). Catalysed by bis(5'-nucleosidyl)-tetraphosphatase: Apf, 117221590.
- XTP <=> Xanthosine 5'-phosphate. XTP + H2O <=> Xanthosine 5'-phosphate + Diphosphate (R02720, EC 3.6.1.66). Catalysed by XTP/dITP diphosphohydrolase: 117222535.
- Pantetheine <=> Pantetheine 4'-phosphate. ATP + Pantetheine <=> ADP + Pantetheine 4'-phosphate (R02971, EC 2.7.1.33). Catalysed by type II pantothenate kinase: fbl.
- 5(S)-HPETE <=> 5(S)-HETE. 2 Glutathione + 5(S)-HPETE <=> Glutathione disulfide + 5(S)-HETE + H2O (R07034, EC 1.11.1.12). Catalysed by phospholipid-hydroperoxide glutathione peroxidase: 117219236.
- 3-Mercaptolactate <=> Mercaptopyruvate. 3-Mercaptolactate + NAD+ <=> Mercaptopyruvate + NADH + H+ (R03104, EC 1.1.1.27). Catalysed by L-lactate dehydrogenase: 117228843, 117228847, 117228848, 117228881.
- 4-Trimethylammoniobutanal <=> 4-Trimethylammoniobutanoate. 4-Trimethylammoniobutanal + NAD+ + H2O <=> 4-Trimethylammoniobutanoate + NADH + H+ (R03283, EC 1.2.1.3). Catalysed by aldehyde dehydrogenase (NAD+): Aldh, 117223974; aldehyde dehydrogenase family 7 member A1: Aldh7A1.
- Pseudouridine <=> Pseudouridine 5'-phosphate. ATP + Pseudouridine <=> ADP + Pseudouridine 5'-phosphate (R03315, EC 2.7.1.83). Catalysed by pseudouridylate synthase / pseudouridine kinase: 117223333.
- Protein lysine <=> Procollagen 5-hydroxy-L-lysine. Protein lysine + 2-Oxoglutarate + Oxygen <=> Procollagen 5-hydroxy-L-lysine + Succinate + CO2 (R03376, EC 1.14.11.4). Catalysed by procollagen-lysine,2-oxoglutarate 5-dioxygenase, invertebrate: Plod (117226805).
- Procollagen 5-hydroxy-L-lysine <=> 5-(D-Galactosyloxy)-L-lysine-procollagen. UDP-alpha-D-galactose + Procollagen 5-hydroxy-L-lysine <=> UDP + 5-(D-Galactosyloxy)-L-lysine-procollagen (R03380, EC 2.4.1.50). Catalysed by collagen beta-1,O-galactosyltransferase: 117222076.
- L-Hydroxylysine <=> 5-Phosphooxy-L-lysine. GTP + L-Hydroxylysine <=> GDP + 5-Phosphooxy-L-lysine (R03378, EC 2.7.1.81). Catalysed by hydroxylysine kinase: 117229214.
- 1-(1-Alkenyl)-sn-glycero-3-phosphoethanolamine <=> sn-Glycero-3-phosphoethanolamine. 1-(1-Alkenyl)-sn-glycero-3-phosphoethanolamine + H2O <=> Aldehyde + sn-Glycero-3-phosphoethanolamine (R03415, EC 3.3.2.2). Catalysed by alkenylglycerophosphocholine hydrolase: 117227012.
- 1D-myo-Inositol 3,4,5,6-tetrakisphosphate <=> 1D-myo-Inositol 1,3,4,5,6-pentakisphosphate. ATP + 1D-myo-Inositol 3,4,5,6-tetrakisphosphate <=> ADP + 1D-myo-Inositol 1,3,4,5,6-pentakisphosphate (R03479, EC 2.7.1.134). Catalysed by inositol-1,3,4-trisphosphate 5/6-kinase / inositol-tetrakisphosphate 1-kinase: 117223447.
- Phylloquinone <=> Vitamin K1 epoxide. Phylloquinone + Oxidized dithiothreitol + H2O <=> Vitamin K1 epoxide + Dithiothreitol (R03511, EC 1.17.4.4). Catalysed by vitamin-K-epoxide reductase (warfarin-sensitive): Vkor (117229918).
- Vitamin K1 epoxide <=> Phylloquinol. Gla protein + Vitamin K1 epoxide + H2O <=> Gla protein precursor + Phylloquinol + CO2 + Oxygen (R05144, EC 4.1.1.90). Catalysed by vitamin K-dependent gamma-carboxylase: GC (117225787).
- 2-Hydroxyglutarate <=> 2-Oxoglutarate. 2-Hydroxyglutarate + FAD <=> 2-Oxoglutarate + FADH2 (R03534, EC 1.1.99.2). Catalysed by 2-hydroxyglutarate dehydrogenase: L2HGDH (117220837).
- Carbamate <=> Carbamoyl phosphate. ATP + Carbamate <=> ADP + Carbamoyl phosphate (R01395, EC 6.3.5.5). Catalysed by carbamoyl-phosphate synthase / aspartate carbamoyltransferase / dihydroorotase: rudimentary.
- Hydrogen selenide <=> Selenophosphoric acid. ATP + Hydrogen selenide + H2O <=> AMP + Selenophosphoric acid + Orthophosphate (R03595, EC 2.7.9.3). Catalysed by selenide, water dikinase: Sps1 (117229924).
- Selenophosphoric acid <=> L-Selenocysteinyl-tRNA(Sec). O-Phosphoseryl-tRNA(Sec) + Selenophosphoric acid + H2O <=> L-Selenocysteinyl-tRNA(Sec) + 2 Orthophosphate (R08224, EC 2.9.1.2). Catalysed by O-phospho-L-seryl-tRNASec:L-selenocysteinyl-tRNA synthase: SecS (117219516).
- Linoleate <=> Phosphatidylcholine. Phosphatidylcholine + H2O <=> 1-Acyl-sn-glycero-3-phosphocholine + Linoleate (R07064, EC 3.1.1.4). Catalysed by secretory phospholipase A2: 117221362, 117222090, 117224215, GXIVsPLA2; calcium-independent phospholipase A2: iPLA2-VIA.
- Glutaminyl-tRNA <=> L-Glutamine. ATP + L-Glutamine + tRNA(Gln) <=> AMP + Diphosphate + Glutaminyl-tRNA (R03652, EC 6.1.1.18). Catalysed by glutaminyl-tRNA synthetase: GlnRS (117218337).
- 2-Dehydro-3-deoxy-L-fuconate <=> L-Fuconate. L-Fuconate <=> 2-Dehydro-3-deoxy-L-fuconate + H2O (R03688, EC 4.2.1.68). Catalysed by L-fuconate dehydratase: 117221227.
- Tryparedoxin <=> Tryparedoxin disulfide. 2'-Deoxyribonucleoside diphosphate + Tryparedoxin disulfide + H2O <=> Ribonucleoside diphosphate + Tryparedoxin (R08363, EC 1.17.4.1). Catalysed by ribonucleoside-diphosphate reductase subunit M1: RnrL; ribonucleoside-diphosphate reductase subunit M2: RnrS.

Name of this pathway: Metabolic pathways - Megalopta genalis
KEGG pathway mgen01100
